A KEGG organism pathway
Organism: Burkholderia sp. MS389 (Prokaryotes > Bacteria > Betaproteobacteria > Burkholderia)
Projected from a reference pathway through KEGG orthologs, so not all of it need apply to this organism.
Only part of this genome's gene assignments is listed here.

[Reactions]
  Daidzin => Daidzein. Daidzin + H2O <=> Daidzein + beta-D-Glucose (R13051, EC 3.2.1.21). Catalysed by beta-glucosidase: GJG85_12785, GJG85_17695; beta-glucosidase: GJG85_15590.
  Genistin => Genistein. Genistin + H2O <=> Genistein + beta-D-Glucose (R13052, EC 3.2.1.21). Catalysed by beta-glucosidase: GJG85_12785, GJG85_17695; beta-glucosidase: GJG85_15590.
  Isoquercitrin => Quercetin. Isoquercitrin + H2O <=> Quercetin + beta-D-Glucose (R13065, EC 3.2.1.21). Catalysed by beta-glucosidase: GJG85_12785, GJG85_17695; beta-glucosidase: GJG85_15590.
  Naringenin 7-O-beta-D-glucoside => Naringenin. Naringenin 7-O-beta-D-glucoside + H2O <=> Naringenin + beta-D-Glucose (R13081, EC 3.2.1.21). Catalysed by beta-glucosidase: GJG85_12785, GJG85_17695; beta-glucosidase: GJG85_15590.

Name of this pathway: Degradation of flavonoids - Burkholderia sp. MS389
KEGG pathway burm00946
Class: Metabolism > Biosynthesis of other secondary metabolites
